Path2Models BMID000000140933: Polycyclic aromatic hydrocarbon degradation
Organism: Mycobacterium tuberculosis (strain F11)
5 reactions and 27 genes.
The model assigns no subsystems; reactions are grouped by the KEGG pathway of their KEGG reaction, so a group may be only a fragment of its pathway. Arrows are two-way because the pipeline did not curate directions.

1. R05657 (MNXR59905_i), EC 2.1.1.-
   1-phenanthrol + CH3-R <-> L-argininium(1+) + 1-methoxyphenanthrene  (intracellular)
   Genes: TBFG_10090 or TBFG_10188 or TBFG_10531 or TBFG_10532 or TBFG_10898 or TBFG_11528 or TBFG_11556 or TBFG_12704 or TBFG_12973 or TBFG_13292 or TBFG_13353

2. R09180 (MNXR61052_i), EC 2.1.1.-
   CH3-R + 1-Hydroxy-6-methoxypyrene <-> 1,6-Dimethoxypyrene + L-argininium(1+)  (intracellular)
   Genes: TBFG_10090 or TBFG_10188 or TBFG_10531 or TBFG_10532 or TBFG_10898 or TBFG_11528 or TBFG_11556 or TBFG_12704 or TBFG_12973 or TBFG_13292 or TBFG_13353

3. R09177 (MNXR18659_i), EC 2.1.1.-
   H(+) + S-adenosyl-L-homocysteine + 1-Methoxypyrene <-> S-adenosyl-L-methionine + 1-Hydroxypyrene  (intracellular)
   Genes: TBFG_10090 or TBFG_10188 or TBFG_10531 or TBFG_10532 or TBFG_10898 or TBFG_11528 or TBFG_11556 or TBFG_12704 or TBFG_12973 or TBFG_13292 or TBFG_13353

4. Protocatechuate:oxygen 3,4-oxidoreductase (decyclizing) (MNXR4119_i), EC 1.13.11.3
   2 H(+) + 3-carboxy-cis,cis-muconate(3-) <-> 3,4-dihydroxybenzoate + dioxygen  (intracellular)

5. R07687 (MNXR60478_i), EC 1.14.-.-
   2 H(+) + dioxygen + acene + 2 e(-) <-> Anthracene-9,10-dihydrodiol  (intracellular)
   Genes: TBFG_10137 or TBFG_10332 or TBFG_10578 or TBFG_10781 or TBFG_10793 or TBFG_11282 or TBFG_11423 or TBFG_11684 or TBFG_11815 or TBFG_11908 or TBFG_12293 or TBFG_12295 or TBFG_12301 or TBFG_13076 or TBFG_13141 or TBFG_13716

Genes: TBFG_10090, TBFG_10188, TBFG_10531, TBFG_10532, TBFG_10898, TBFG_11528, TBFG_11556, TBFG_12704, TBFG_12973, TBFG_13292, TBFG_13353, TBFG_10137, TBFG_10332, TBFG_10578, TBFG_10781, TBFG_10793, TBFG_11282, TBFG_11423, TBFG_11684, TBFG_11815, TBFG_11908, TBFG_12293, TBFG_12295, TBFG_12301, TBFG_13076, TBFG_13141, TBFG_13716